One subsystem of EMBL GEMs Eubacterium siraeum DSM 15702, a genome-scale metabolic model of Eubacterium siraeum DSM 15702: 5 reactions and 3 genes.
The model file names no subsystems; reactions are grouped by the subsystem or pathway that their identifiers have in BiGG, VMH, KEGG or MetaCyc, so a group may be only a fragment of its pathway.

reaction | equation | compartment | EC | gene rule | PMID
Menaquinone:FAD oxidoreductase | FADH2 + Menaquinone 8 → FAD + Menaquinol 8 | cytosol | - | - | -
Quinon:iron(III) oxidoreductase | 2 Fe3+ [extracellular space] + Ubiquinol [cytosol] → 2 Fe2+ [extracellular space] + 2 H+ [extracellular space] + Ubiquinone [cytosol] | several | - | - | -
NADH dehydrogenase | 3 H+ [cytosol] + NADH [cytosol] + Ubiquinone [cytosol] → NAD+ [cytosol] + 2 H+ [extracellular space] + Ubiquinol [cytosol] | several | - | WP_005356670.1 or WP_005356674.1 or WP_005356676.1 | -
Ferredoxin NADH linked hydrogenase | 3 H+ + NADH + Ferredoxin (reduced form 4:2) → 2 H2 + NAD+ + Ferredoxin (oxidized form 4:2) | cytosol | - | WP_005356670.1 and WP_005356674.1 and WP_005356676.1 | -
Ferredoxin NADPH linked hydrogenase | 2 H2 + NADP+ + Ferredoxin (oxidized form 4:2) ⇌ 3 H+ + NADPH + Ferredoxin (reduced form 4:2) | cytosol | - | WP_005356670.1 and WP_005356674.1 and WP_005356676.1 | -

Subsystem: Energy Metabolism